One subsystem of 1218173.9 (emmamglass/ProbioticsAndWomensHealth), a genome-scale metabolic model of Alkalihalobacillus alcalophilus ATCC 27647 = CGMCC 1.3604: 3 reactions and 1 gene.
The model file names no subsystems; reactions are grouped by the subsystem or pathway that their identifiers have in BiGG, VMH, KEGG or MetaCyc, so a group may be only a fragment of its pathway.
The model names genes by KEGG entries, such as bkw:BkAM31D_20235. These are probably homologs, not this organism's own genes.

reaction | equation | compartment | EC | gene rule | PMID
rxn07689 | (+)-7-Isojasmonic acid CoA + Acetyl-CoA <=> 3-Oxo-OPC4-CoA + CoA | cytosol | 2.3.1.16 | bkw:BkAM31D_20235 | -
rxn07681 | OPC6-CoA + Acetyl-CoA <=> 3-Oxo-OPC8-CoA + CoA | cytosol | 2.3.1.16 | bkw:BkAM31D_20235 | -
rxn07685 | OPC4-CoA + Acetyl-CoA <=> 3-Oxo-OPC6-CoA + CoA | cytosol | 2.3.1.16 | bkw:BkAM31D_20235 | -

Subsystem: alpha-Linolenic acid metabolism